Alternate Carbon Metabolism in an organism or community that the file does not name
Subsystem of YH_bin_16_pep (JianfengLiu1/Biohydrogen_GEMs_iMeta), a genome-scale metabolic model of an organism or community that the file does not name. It holds 42 reactions and 28 genes.
The model file names no subsystems; reactions are grouped by the subsystem or pathway that their identifiers have in BiGG, VMH, KEGG or MetaCyc, so a group may be only a fragment of its pathway.

1. 5-keto-D-gluconate 5-reductase (5DKGR)
   D-Gluconate + NAD+ ⇌ 5-Dehydro-D-gluconate + H+ + NADH  (cytosol)
   Genes: YH_bin_16_GM001564

2. Acetyl-CoA:acetoacetyl-CoA transferase (ACACCT), EC 2.8.3.8, 2.8.3.9
   Acetoacetate + Acetyl-CoA → Acetoacetyl-CoA + Acetate  (cytosol)
   Genes: YH_bin_16_GM001018 and YH_bin_16_GM001019

3. Alcohol dehydrogenase (glycerol) (ALCD19), EC 1.1.1.21, 1.1.1.72
   D-Glyceraldehyde + H+ + NADH ⇌ Glycerol + NAD+  (cytosol)
   Genes: YH_bin_16_GM001503

4. Alcohol dehydrogenase (butanol) (ALCD4), EC 1.1.1.-
   Butanol + NAD+ ⇌ Butanal + H+ + NADH  (cytosol)
   Genes: YH_bin_16_GM001503

5. Arginine deiminase (ARGDr), EC 3.5.3.6
   L-Arginine + H2O → L-Citrulline + Ammonium  (cytosol)
   Genes: YH_bin_16_GM001354

6. Acetyl-CoA:butyrate-CoA transferase (BUTCT), EC 2.8.3.8
   Acetyl-CoA + Butyrate (n-C4:0) → Acetate + Butanoyl-CoA  (cytosol)
   Genes: YH_bin_16_GM001018 or (YH_bin_16_GM001018 and YH_bin_16_GM001019)

7. 3,5-cyclic-nucleotide phosphodiesterase (CDGUNPD)
   Cyclic diguanosine monophosphate + H2O → 5-Phosphoguanylyl(3->5)guanosine + H+  (cytosol)
   Genes: YH_bin_16_GM000079 or YH_bin_16_GM000218 or YH_bin_16_GM000347 or YH_bin_16_GM000974

8. Deoxyribokinase (DRBK), EC 2.7.1.15
   ATP + Deoxyribose → 2-Deoxy-D-ribose 5-phosphate + ADP + H+  (cytosol)

9. Deoxyribose-phosphate aldolase (DRPA), EC 4.1.2.4
   2-Deoxy-D-ribose 5-phosphate → Acetaldehyde + Glyceraldehyde 3-phosphate  (cytosol)
   Genes: YH_bin_16_GM000728

10. Tagatose-bisphosphate aldolase (TGBPA), EC 4.1.2.40
   D-Tagatose 1,6-biphosphate ⇌ Dihydroxyacetone phosphate + Glyceraldehyde 3-phosphate  (cytosol)

11. Alkaline phosphatase (ALKP), EC 3.1.3.1, 3.1.3.2
   Dihydroxyacetone phosphate + H2O → Dihydroxyacetone + Phosphate  (cytosol)
   Genes: YH_bin_16_GM000672

12. Glycerol-3-phosphate dehydrogenase (NADP) (G3PD2), EC 1.1.1.94
   Glycerol 3-phosphate + NADP+ ⇌ Dihydroxyacetone phosphate + H+ + NADPH  (cytosol)
   Genes: YH_bin_16_GM000880

13. Fructose-1-phosphate kinase (FRUK), EC 2.7.1.56
   ATP + D-Fructose 1-phosphate → ADP + D-Fructose 1,6-bisphosphate + H+  (cytosol)
   Genes: YH_bin_16_GM001293

14. Glycolate oxidase (GLYCTO3)
   Glycolate + Menaquinone 8 → Glyoxylate + Menaquinol 8  (cytosol)
   Genes: YH_bin_16_GM000152

15. Glycine transaminase (GLYTA), EC 2.6.1.4, 2.6.1.44
   L-Glutamate + Glyoxylate ⇌ 2-Oxoglutarate + Glycine  (cytosol)

16. Hydroxypyruvate reductase (NADH) (HPYRRx), EC 1.1.1.26, 1.1.1.29, 1.1.1.81
   H+ + Hydroxypyruvate + NADH → (R)-Glycerate + NAD+  (cytosol)
   Genes: YH_bin_16_GM000147 or YH_bin_16_GM001504

17. Hydroxypyruvate reductase (NADPH) (HPYRRy), EC 1.1.1.79, 1.1.1.81
   H+ + Hydroxypyruvate + NADPH → (R)-Glycerate + NADP+  (cytosol)
   Genes: YH_bin_16_GM000147

18. Acetyl-CoA:hexanoate-CoA transferase (HXCT), EC 2.8.3.8
   Acetyl-CoA + Hexanoate (n-C6:0) → Acetate + Hexanoyl-CoA (n-C6:0CoA)  (cytosol)
   Genes: YH_bin_16_GM001018 or (YH_bin_16_GM001018 and YH_bin_16_GM001019)

19. Methylmalonyl-CoA mutase (MMM2), EC 5.4.99.2
   Succinyl-CoA → (R)-Methylmalonyl-CoA  (cytosol)
   Genes: YH_bin_16_GM001084 and YH_bin_16_GM001085

20. Methylmalonyl-CoA epimerase (MME), EC 5.1.99.1
   (R)-Methylmalonyl-CoA ⇌ (S)-Methylmalonyl-CoA  (cytosol)
   Genes: YH_bin_16_GM001083

21. Methylmalonyl-CoA decarboxylase (MMCD), EC 4.1.1.41, 4.1.1.9
   H+ + (S)-Methylmalonyl-CoA → CO2 + Propanoyl-CoA  (cytosol)

22. Phosphate acetyltransferase (PTA2), EC 2.3.1.222, 2.3.1.8
   Phosphate + Propanoyl-CoA → CoA + Propanoyl phosphate  (cytosol)

23. Propionate kinase (PPAKr), EC 2.7.2.15
   ADP + Propanoyl phosphate ⇌ ATP + Propionate (n-C3:0)  (cytosol)
   Genes: YH_bin_16_GM001447

24. 2-Oxobutanoate formate lyase (OBTFL), EC 2.3.1.54
   2-Oxobutanoate + CoA → Formate + Propanoyl-CoA  (cytosol)
   Genes: YH_bin_16_GM000520 or YH_bin_16_GM000521

25. Phosphofructokinase (PFK_2), EC 2.7.1.11, 2.7.1.144, 2.7.1.56
   ATP + D-Tagatose 6-phosphate → ADP + H+ + D-Tagatose 1,6-biphosphate  (cytosol)
   Genes: YH_bin_16_GM001293

26. Phosphomannomutase (PMANM), EC 5.4.2.8
   D-Mannose 1-phosphate ⇌ D-Mannose 6-phosphate  (cytosol)
   Genes: YH_bin_16_GM000398

27. Phosphopentomutase (PPM), EC 5.4.2.2, 5.4.2.7
   Alpha-D-Ribose 1-phosphate ⇌ Alpha-D-Ribose 5-phosphate  (cytosol)
   Genes: YH_bin_16_GM000398

28. UDPglucose 4-epimerase (UDPG4E), EC 5.1.3.2
   UDPglucose ⇌ UDPgalactose  (cytosol)
   Genes: YH_bin_16_GM001243

29. UDPglucose--hexose-1-phosphate uridylyltransferase (UGLT), EC 2.7.7.12
   Alpha-D-Galactose 1-phosphate + UDPglucose ⇌ D-Glucose 1-phosphate + UDPgalactose  (cytosol)

30. Maltodextrin phosphorylase (maltohexaose) (MLTP2), EC 2.4.1.1
   Maltohexaose + Phosphate ⇌ D-Glucose 1-phosphate + Maltopentaose  (cytosol)

31. Maltodextrin phosphorylase (maltoheptaose) (MLTP3), EC 2.4.1.1
   Maltoheptaose + Phosphate ⇌ D-Glucose 1-phosphate + Maltohexaose  (cytosol)

32. Phosphoglucomutase (PGMT), EC 5.4.2.2, 5.4.2.5, 5.4.2.8
   D-Glucose 1-phosphate ⇌ D-Glucose 6-phosphate  (cytosol)
   Genes: YH_bin_16_GM000398 or YH_bin_16_GM001305

33. Alpha,alpha-trehalose-phosphate synthase (UDP-forming) (TRE6PS), EC 2.4.1.15
   D-Glucose 6-phosphate + UDPglucose → H+ + Alpha,alpha'-Trehalose 6-phosphate + UDP  (cytosol)
   Genes: YH_bin_16_GM001106

34. Trehalose-phosphatase (TRE6PP), EC 3.1.3.12
   H2O + Alpha,alpha'-Trehalose 6-phosphate → Phosphate + Trehalose  (cytosol)
   Genes: YH_bin_16_GM000777

35. Maltose trehalose isomerase (MTI), EC 5.4.99.16
   Trehalose ⇌ Maltose  (cytosol)

36. Amylomaltase (maltotriose) (AMALT1), EC 2.4.1.25
   Maltose + Maltotriose → D-Glucose + Maltotetraose  (cytosol)
   Genes: YH_bin_16_GM000909

37. Amylomaltase (maltotetraose) (AMALT2), EC 2.4.1.25
   Maltose + Maltotetraose → D-Glucose + Maltopentaose  (cytosol)
   Genes: YH_bin_16_GM000909

38. Amylomaltase (maltopentaose) (AMALT3), EC 2.4.1.25
   Maltose + Maltopentaose → D-Glucose + Maltohexaose  (cytosol)
   Genes: YH_bin_16_GM000909

39. Amylomaltase (maltohexaose) (AMALT4), EC 2.4.1.25
   Maltose + Maltohexaose → D-Glucose + Maltoheptaose  (cytosol)
   Genes: YH_bin_16_GM000909

40. Maltooligosyltrehalose synthase (maltopentaose) (MOTS2)
   Maltopentaose → Maltotriosyltrehalose  (cytosol)

41. Maltooligosyltrehalose trehalohydrolase (maltotriosyltrehalose) (MOTH2)
   H2O + Maltotriosyltrehalose → Maltotriose + Trehalose  (cytosol)

42. Glycerol-3-phosphatase (G3PT), EC 3.1.3.2, 3.1.3.21
   Glycerol 3-phosphate + H2O → Glycerol + Phosphate  (cytosol)

Genes: YH_bin_16_GM001564, YH_bin_16_GM001018, YH_bin_16_GM001019, YH_bin_16_GM001503, YH_bin_16_GM000672, YH_bin_16_GM000909, YH_bin_16_GM001354, YH_bin_16_GM000079, YH_bin_16_GM000218, YH_bin_16_GM000347, YH_bin_16_GM000974, YH_bin_16_GM000728, YH_bin_16_GM001293, YH_bin_16_GM000880, YH_bin_16_GM000152, YH_bin_16_GM000147, YH_bin_16_GM001504, YH_bin_16_GM001083, YH_bin_16_GM001084, YH_bin_16_GM001085, YH_bin_16_GM000520, YH_bin_16_GM000521, YH_bin_16_GM000398, YH_bin_16_GM001305, YH_bin_16_GM001447, YH_bin_16_GM000777, YH_bin_16_GM001106, YH_bin_16_GM001243